# Metabolic pathways - Shouchella hunanensis (part 2 of 8)
KEGG pathway shua01100
Organism: Shouchella hunanensis (Prokaryotes > Bacteria > Bacilli > Shouchella)
Projected from a reference pathway through KEGG orthologs, so not all of it need apply to this organism.

[Glycolysis (Embden-Meyerhof pathway), glucose => pyruvate (module M00001, complete in this genome)]
1. alpha-D-Glucose <=> alpha-D-Glucose 6-phosphate. ATP + alpha-D-Glucose <=> ADP + alpha-D-Glucose 6-phosphate (R01786, EC 2.7.1.2). Catalysed by glucokinase: PQ477_16540.
2. alpha-D-Glucose 6-phosphate <=> D-Fructose 6-phosphate. Reaction R13199 (PQ477_02195), as in step 9 of module M00004.
3. D-Fructose 6-phosphate <=> D-Fructose 1,6-bisphosphate. ATP + D-Fructose 6-phosphate <=> ADP + D-Fructose 1,6-bisphosphate (R00756, EC 2.7.1.11). Catalysed by 6-phosphofructokinase 1: pfkA (PQ477_01615).
4. D-Fructose 1,6-bisphosphate <=> Glycerone phosphate + D-Glyceraldehyde 3-phosphate (R01068, EC 4.1.2.13). Catalysed by fructose-bisphosphate aldolase, class I: PQ477_11085; fructose-bisphosphate aldolase, class II: PQ477_04345, fba (PQ477_06355).
5. Glycerone phosphate <=> D-Glyceraldehyde 3-phosphate. D-Glyceraldehyde 3-phosphate <=> Glycerone phosphate (R01015, EC 5.3.1.1). Catalysed by triosephosphate isomerase (TIM): tpiA (PQ477_02680).
6. D-Glyceraldehyde 3-phosphate <=> 3-Phospho-D-glyceroyl phosphate. D-Glyceraldehyde 3-phosphate + Orthophosphate + NAD+ <=> 3-Phospho-D-glyceroyl phosphate + NADH + H+ (R01061, EC 1.2.1.12, 1.2.1.59). Catalysed by glyceraldehyde 3-phosphate dehydrogenase (phosphorylating): gap (PQ477_02690); glyceraldehyde-3-phosphate dehydrogenase (NAD(P)+) (phosphorylating): PQ477_01545. Alternatively: D-Glyceraldehyde 3-phosphate + Orthophosphate + NADP+ <=> 3-Phospho-D-glyceroyl phosphate + NADPH + H+ (R01063, EC 1.2.1.59). Catalysed by glyceraldehyde-3-phosphate dehydrogenase (NAD(P)+) (phosphorylating): PQ477_01545.
7. 3-Phospho-D-glyceroyl phosphate <=> 3-Phospho-D-glycerate. ATP + 3-Phospho-D-glycerate <=> ADP + 3-Phospho-D-glyceroyl phosphate (R01512, EC 2.7.2.3). Catalysed by phosphoglycerate kinase: PQ477_02685.
8. 3-Phospho-D-glycerate <=> 2-Phospho-D-glycerate. 2-Phospho-D-glycerate <=> 3-Phospho-D-glycerate (R01518, EC 5.4.2.11, 5.4.2.12). Catalysed by 2,3-bisphosphoglycerate-dependent phosphoglycerate mutase: PQ477_02610, PQ477_06635, PQ477_14165; 2,3-bisphosphoglycerate-independent phosphoglycerate mutase: gpmI (PQ477_02675).
9. 2-Phospho-D-glycerate <=> Phosphoenolpyruvate. 2-Phospho-D-glycerate <=> Phosphoenolpyruvate + H2O (R00658, EC 4.2.1.11). Catalysed by enolase 1/2/3: eno (PQ477_02670).
10. Phosphoenolpyruvate <=> Pyruvate. ATP + Pyruvate <=> ADP + Phosphoenolpyruvate (R00200, EC 2.7.1.40). Catalysed by pyruvate kinase: pyk (PQ477_01610).

[Histidine biosynthesis, PRPP => histidine (module M00026, complete in this genome)]
1. 5-Phospho-alpha-D-ribose 1-diphosphate <=> 1-(5-Phospho-D-ribosyl)-ATP. 1-(5-Phospho-D-ribosyl)-ATP + Diphosphate <=> ATP + 5-Phospho-alpha-D-ribose 1-diphosphate (R01071, EC 2.4.2.17). Catalysed by ATP phosphoribosyltransferase: hisG (PQ477_02785); ATP phosphoribosyltransferase regulatory subunit: PQ477_02790.
2. 1-(5-Phospho-D-ribosyl)-ATP <=> Phosphoribosyl-AMP. 1-(5-Phospho-D-ribosyl)-ATP + H2O <=> Phosphoribosyl-AMP + Diphosphate (R04035, EC 3.6.1.31). Catalysed by phosphoribosyl-AMP cyclohydrolase / phosphoribosyl-ATP pyrophosphohydrolase: hisIE (PQ477_02755).
3. Phosphoribosyl-AMP <=> 5-(5-Phospho-D-ribosylaminoformimino)-1-(5-phosphoribosyl)-imidazole-4-carboxamide. Phosphoribosyl-AMP + H2O <=> 5-(5-Phospho-D-ribosylaminoformimino)-1-(5-phosphoribosyl)-imidazole-4-carboxamide (R04037, EC 3.5.4.19). Catalysed by phosphoribosyl-AMP cyclohydrolase / phosphoribosyl-ATP pyrophosphohydrolase: hisIE.
4. 5-(5-Phospho-D-ribosylaminoformimino)-1-(5-phosphoribosyl)-imidazole-4-carboxamide <=> N-(5'-Phospho-D-1'-ribulosylformimino)-5-amino-1-(5''-phospho-D-ribosyl)-4-imidazolecarboxamide (R04640, EC 5.3.1.16). Catalysed by phosphoribosylformimino-5-aminoimidazole carboxamide ribotide isomerase: hisA (PQ477_02765).
5. N-(5'-Phospho-D-1'-ribulosylformimino)-5-amino-1-(5''-phospho-D-ribosyl)-4-imidazolecarboxamide <=> D-erythro-1-(Imidazol-4-yl)glycerol 3-phosphate. N-(5'-Phospho-D-1'-ribulosylformimino)-5-amino-1-(5''-phospho-D-ribosyl)-4-imidazolecarboxamide + L-Glutamine <=> D-erythro-1-(Imidazol-4-yl)glycerol 3-phosphate + 1-(5'-Phosphoribosyl)-5-amino-4-imidazolecarboxamide + L-Glutamate (R04558, EC 4.3.2.10). Catalysed by imidazole glycerol-phosphate synthase subunit HisF: hisF (PQ477_02760); imidazole glycerol-phosphate synthase subunit HisH: hisH (PQ477_02770).
6. D-erythro-1-(Imidazol-4-yl)glycerol 3-phosphate <=> 3-(Imidazol-4-yl)-2-oxopropyl phosphate. D-erythro-1-(Imidazol-4-yl)glycerol 3-phosphate <=> 3-(Imidazol-4-yl)-2-oxopropyl phosphate + H2O (R03457, EC 4.2.1.19). Catalysed by imidazoleglycerol-phosphate dehydratase: hisB (PQ477_02775).
7. 3-(Imidazol-4-yl)-2-oxopropyl phosphate <=> L-Histidinol phosphate. L-Histidinol phosphate + 2-Oxoglutarate <=> 3-(Imidazol-4-yl)-2-oxopropyl phosphate + L-Glutamate (R03243, EC 2.6.1.9). Catalysed by histidinol-phosphate aminotransferase: hisC (PQ477_18980).
8. L-Histidinol phosphate <=> L-Histidinol. L-Histidinol phosphate + H2O <=> L-Histidinol + Orthophosphate (R03013, EC 3.1.3.15). Catalysed by histidinol-phosphatase (PHP family): hisJ (PQ477_01780).
9. L-Histidinol <=> L-Histidinal. L-Histidinol + NAD+ <=> L-Histidinal + NADH + H+ (R03012, EC 1.1.1.23). Catalysed by histidinol dehydrogenase: hisD (PQ477_02780).
10. L-Histidinal <=> L-Histidine. L-Histidinal + H2O + NAD+ <=> L-Histidine + NADH + H+ (R01163, EC 1.1.1.23). Catalysed by histidinol dehydrogenase: hisD.

[Methionine biosynthesis, aspartate => homoserine => methionine (module M00017, complete in this genome)]
1. L-Aspartate <=> 4-Phospho-L-aspartate. ATP + L-Aspartate <=> ADP + 4-Phospho-L-aspartate (R00480, EC 2.7.2.4). Catalysed by aspartate kinase: PQ477_16715, dapG (PQ477_19880).
2. 4-Phospho-L-aspartate <=> L-Aspartate 4-semialdehyde. L-Aspartate 4-semialdehyde + Orthophosphate + NADP+ <=> 4-Phospho-L-aspartate + NADPH + H+ (R02291, EC 1.2.1.11). Catalysed by aspartate-semialdehyde dehydrogenase: asd (PQ477_19885).
3. L-Aspartate 4-semialdehyde <=> L-Homoserine. L-Homoserine + NAD+ <=> L-Aspartate 4-semialdehyde + NADH + H+ (R01773, EC 1.1.1.3). Catalysed by homoserine dehydrogenase: PQ477_07705, PQ477_15445. Alternatively: L-Homoserine + NADP+ <=> L-Aspartate 4-semialdehyde + NADPH + H+ (R01775, EC 1.1.1.3). Catalysed by homoserine dehydrogenase: PQ477_07705, PQ477_15445.
4. L-Homoserine <=> O-Succinyl-L-homoserine. Succinyl-CoA + L-Homoserine <=> CoA + O-Succinyl-L-homoserine (R01777, EC 2.3.1.46). Catalysed by homoserine O-succinyltransferase/O-acetyltransferase: metA (PQ477_19570).
5. O-Succinyl-L-homoserine <=> L-Cystathionine. O-Succinyl-L-homoserine + L-Cysteine <=> L-Cystathionine + Succinate (R03260, EC 2.5.1.48). Catalysed by cystathionine gamma-synthase: PQ477_07695, PQ477_19145.
6. From the product of step 3: L-Homoserine <=> O-Phospho-L-homoserine. ATP + L-Homoserine <=> ADP + O-Phospho-L-homoserine (R01771, EC 2.7.1.39). Catalysed by homoserine kinase: thrB (PQ477_02390).
7. O-Phospho-L-homoserine <=> L-Cystathionine. Reaction R13363. No gene is listed for this step.
8. L-Cystathionine <=> L-Homocysteine. L-Cystathionine + H2O <=> L-Homocysteine + Ammonia + Pyruvate (R01286, EC 4.4.1.13). Catalysed by cysteine-S-conjugate beta-lyase: PQ477_02070.
9. L-Homocysteine <=> L-Methionine. 5-Methyltetrahydrofolate + L-Homocysteine <=> Tetrahydrofolate + L-Methionine (R00946, EC 2.1.1.13). Catalysed by 5-methyltetrahydrofolate--homocysteine methyltransferase: metH (PQ477_19135); methionine synthase / methylenetetrahydrofolate reductase (NADH): PQ477_19140. Alternatively: 5-Methyltetrahydropteroyltri-L-glutamate + L-Homocysteine <=> Tetrahydropteroyltri-L-glutamate + L-Methionine (R04405, EC 2.1.1.14). Catalysed by 5-methyltetrahydropteroyltriglutamate--homocysteine methyltransferase: metE (PQ477_14860).

[Riboflavin biosynthesis, plants and bacteria, GTP => riboflavin/FMN/FAD (module M00125, complete in this genome)]
1. GTP <=> 2,5-Diamino-6-(5-phospho-D-ribosylamino)pyrimidin-4(3H)-one. GTP + 4 H2O <=> Formate + 2,5-Diamino-6-(5-phospho-D-ribosylamino)pyrimidin-4(3H)-one + 2 Orthophosphate (R00425, EC 3.5.4.25). Catalysed by 3,4-dihydroxy 2-butanone 4-phosphate synthase / GTP cyclohydrolase II: PQ477_19385.
2. 2,5-Diamino-6-(5-phospho-D-ribosylamino)pyrimidin-4(3H)-one <=> 5-Amino-6-(5'-phosphoribosylamino)uracil. 2,5-Diamino-6-(5-phospho-D-ribosylamino)pyrimidin-4(3H)-one + H2O <=> 5-Amino-6-(5'-phosphoribosylamino)uracil + Ammonia (R03459, EC 3.5.4.26). Catalysed by diaminohydroxyphosphoribosylaminopyrimidine deaminase / 5-amino-6-(5-phosphoribosylamino)uracil reductase: ribD (PQ477_07000).
3. 5-Amino-6-(5'-phosphoribosylamino)uracil <=> 5-Amino-6-(5'-phospho-D-ribitylamino)uracil. 5-Amino-6-(5'-phospho-D-ribitylamino)uracil + NADP+ <=> 5-Amino-6-(5'-phosphoribosylamino)uracil + NADPH + H+ (R03458, EC 1.1.1.193). Catalysed by diaminohydroxyphosphoribosylaminopyrimidine deaminase / 5-amino-6-(5-phosphoribosylamino)uracil reductase: ribD.
4. 5-Amino-6-(5'-phospho-D-ribitylamino)uracil <=> 5-Amino-6-(1-D-ribitylamino)uracil. 5-Amino-6-(5'-phospho-D-ribitylamino)uracil + H2O <=> 5-Amino-6-(1-D-ribitylamino)uracil + Orthophosphate (R07280, EC 3.1.3.104). Catalysed by 5-amino-6-(5-phospho-D-ribitylamino)uracil phosphatase: PQ477_00835.
5. New starting compound: D-Ribulose 5-phosphate <=> L-3,4-Dihydroxybutan-2-one 4-phosphate. D-Ribulose 5-phosphate <=> L-3,4-Dihydroxybutan-2-one 4-phosphate + Formate (R07281, EC 4.1.99.12). Catalysed by 3,4-dihydroxy 2-butanone 4-phosphate synthase / GTP cyclohydrolase II: PQ477_19385.
6. 5-Amino-6-(1-D-ribitylamino)uracil + L-3,4-Dihydroxybutan-2-one 4-phosphate <=> 6,7-Dimethyl-8-(D-ribityl)lumazine. 5-Amino-6-(1-D-ribitylamino)uracil + L-3,4-Dihydroxybutan-2-one 4-phosphate <=> 6,7-Dimethyl-8-(D-ribityl)lumazine + 2 H2O + Orthophosphate (R04457, EC 2.5.1.78). Catalysed by 6,7-dimethyl-8-ribityllumazine synthase: ribE (PQ477_19380).
7. 6,7-Dimethyl-8-(D-ribityl)lumazine <=> Riboflavin. 2 6,7-Dimethyl-8-(D-ribityl)lumazine <=> Riboflavin + 5-Amino-6-(1-D-ribitylamino)uracil (R00066, EC 2.5.1.9). Catalysed by riboflavin synthase: ribE (PQ477_19390).
8. Riboflavin <=> FMN. ATP + Riboflavin <=> ADP + FMN (R00549, EC 2.7.1.26). Catalysed by riboflavin kinase / FMN adenylyltransferase: PQ477_19925.
9. FMN <=> FAD. ATP + FMN <=> Diphosphate + FAD (R00161, EC 2.7.7.2). Catalysed by riboflavin kinase / FMN adenylyltransferase: PQ477_19925.

[Gluconeogenesis, oxaloacetate => fructose-6P (module M00003, complete in this genome)]
1. Oxaloacetate <=> Phosphoenolpyruvate. ATP + Oxaloacetate <=> ADP + Phosphoenolpyruvate + CO2 (R00341, EC 4.1.1.49). Catalysed by phosphoenolpyruvate carboxykinase (ATP): pckA (PQ477_02025).
2. Phosphoenolpyruvate <=> 2-Phospho-D-glycerate. Reaction R00658 (eno), as in step 9 of module M00001.
3. 2-Phospho-D-glycerate <=> 3-Phospho-D-glycerate. Reaction R01518 (PQ477_02610, PQ477_06635, PQ477_14165, gpmI), as in step 8 of module M00001.
4. 3-Phospho-D-glycerate <=> 3-Phospho-D-glyceroyl phosphate. Reaction R01512 (PQ477_02685), as in step 7 of module M00001.
5. 3-Phospho-D-glyceroyl phosphate <=> D-Glyceraldehyde 3-phosphate. Reaction R01061 (gap, PQ477_01545), as in step 6 of module M00001. Alternatively: Reaction R01063 (PQ477_01545), as in step 6 of module M00001.
6. D-Glyceraldehyde 3-phosphate <=> Glycerone phosphate. Reaction R01015 (tpiA), as in step 5 of module M00001.
7. Glycerone phosphate + D-Glyceraldehyde 3-phosphate <=> D-Fructose 1,6-bisphosphate. Reaction R01068 (PQ477_11085, PQ477_04345, fba), as in step 4 of module M00001.
8. D-Fructose 1,6-bisphosphate <=> D-Fructose 6-phosphate. D-Fructose 1,6-bisphosphate + H2O <=> D-Fructose 6-phosphate + Orthophosphate (R00762, EC 3.1.3.11). Catalysed by fructose-1,6-bisphosphatase II: glpX (PQ477_06340).

[C5 isoprenoid biosynthesis, non-mevalonate pathway (module M00096, complete in this genome)]
1. D-Glyceraldehyde 3-phosphate + Pyruvate <=> 1-Deoxy-D-xylulose 5-phosphate. Pyruvate + D-Glyceraldehyde 3-phosphate <=> 1-Deoxy-D-xylulose 5-phosphate + CO2 (R05636, EC 2.2.1.7). Catalysed by 1-deoxy-D-xylulose-5-phosphate synthase: dxs (PQ477_00245).
2. 1-Deoxy-D-xylulose 5-phosphate <=> 2-C-Methyl-D-erythritol 4-phosphate. 2-C-Methyl-D-erythritol 4-phosphate + NADP+ <=> 1-Deoxy-D-xylulose 5-phosphate + NADPH + H+ (R05688, EC 1.1.1.267). Catalysed by 1-deoxy-D-xylulose-5-phosphate reductoisomerase: dxr (PQ477_19985).
3. 2-C-Methyl-D-erythritol 4-phosphate <=> 4-(Cytidine 5'-diphospho)-2-C-methyl-D-erythritol. 2-C-Methyl-D-erythritol 4-phosphate + CTP <=> 4-(Cytidine 5'-diphospho)-2-C-methyl-D-erythritol + Diphosphate (R05633, EC 2.7.7.60). Catalysed by 2-C-methyl-D-erythritol 4-phosphate cytidylyltransferase: ispD (PQ477_08315).
4. 4-(Cytidine 5'-diphospho)-2-C-methyl-D-erythritol <=> 2-Phospho-4-(cytidine 5'-diphospho)-2-C-methyl-D-erythritol. 4-(Cytidine 5'-diphospho)-2-C-methyl-D-erythritol + ATP <=> 2-Phospho-4-(cytidine 5'-diphospho)-2-C-methyl-D-erythritol + ADP (R05634, EC 2.7.1.148). Catalysed by 4-diphosphocytidyl-2-C-methyl-D-erythritol kinase: ispE (PQ477_07985).
5. 2-Phospho-4-(cytidine 5'-diphospho)-2-C-methyl-D-erythritol <=> 2-C-Methyl-D-erythritol 2,4-cyclodiphosphate. 2-Phospho-4-(cytidine 5'-diphospho)-2-C-methyl-D-erythritol <=> 2-C-Methyl-D-erythritol 2,4-cyclodiphosphate + CMP (R05637, EC 4.6.1.12). Catalysed by 2-C-methyl-D-erythritol 2,4-cyclodiphosphate synthase: ispF (PQ477_08320).
6. 2-C-Methyl-D-erythritol 2,4-cyclodiphosphate <=> 1-Hydroxy-2-methyl-2-butenyl 4-diphosphate. 2-C-Methyl-D-erythritol 2,4-cyclodiphosphate + 2 Reduced ferredoxin <=> 1-Hydroxy-2-methyl-2-butenyl 4-diphosphate + H2O + 2 Oxidized ferredoxin (R08689, EC 1.17.7.1). Catalysed by (E)-4-hydroxy-3-methylbut-2-enyl-diphosphate synthase: ispG (PQ477_16395). Alternatively: 1-Hydroxy-2-methyl-2-butenyl 4-diphosphate + H2O + Oxidized flavodoxin <=> 2-C-Methyl-D-erythritol 2,4-cyclodiphosphate + Reduced flavodoxin (R10859, EC 1.17.7.3). Catalysed by (E)-4-hydroxy-3-methylbut-2-enyl-diphosphate synthase: ispG.
7. 1-Hydroxy-2-methyl-2-butenyl 4-diphosphate <=> Isopentenyl diphosphate. 1-Hydroxy-2-methyl-2-butenyl 4-diphosphate + 2 Reduced ferredoxin + 2 H+ <=> Isopentenyl diphosphate + 2 Oxidized ferredoxin + H2O (R05884, EC 1.17.7.4). Catalysed by 4-hydroxy-3-methylbut-2-en-1-yl diphosphate reductase: PQ477_16325.
8. Isopentenyl diphosphate <=> Dimethylallyl diphosphate (R01123, EC 5.3.3.2). Catalysed by isopentenyl-diphosphate Delta-isomerase: fni (PQ477_04165).

[Heme biosynthesis, bacteria, glutamyl-tRNA => coproporphyrin III => heme (module M00926, complete in this genome)]
1. L-Glutamyl-tRNA(Glu) <=> (S)-4-Amino-5-oxopentanoate. L-Glutamyl-tRNA(Glu) + NADPH + H+ <=> (S)-4-Amino-5-oxopentanoate + tRNA(Glu) + NADP+ (R04109, EC 1.2.1.70). Catalysed by glutamyl-tRNA reductase: hemA (PQ477_01155).
2. (S)-4-Amino-5-oxopentanoate <=> 5-Aminolevulinate. 5-Aminolevulinate <=> (S)-4-Amino-5-oxopentanoate (R02272, EC 5.4.3.8). Catalysed by glutamate-1-semialdehyde 2,1-aminomutase: hemL (PQ477_01135), PQ477_14535.
3. 5-Aminolevulinate <=> Porphobilinogen. 2 5-Aminolevulinate <=> Porphobilinogen + 2 H2O (R00036, EC 4.2.1.24). Catalysed by porphobilinogen synthase: hemB (PQ477_01140).
4. Porphobilinogen <=> Hydroxymethylbilane. 4 Porphobilinogen + H2O <=> Hydroxymethylbilane + 4 Ammonia (R00084, EC 2.5.1.61). Catalysed by hydroxymethylbilane synthase: hemC (PQ477_01150).
5. Hydroxymethylbilane <=> Uroporphyrinogen III. Hydroxymethylbilane <=> Uroporphyrinogen III + H2O (R03165, EC 4.2.1.75). Catalysed by uroporphyrinogen-III synthase: PQ477_01145, PQ477_15970; uroporphyrinogen III methyltransferase / synthase: cobA (PQ477_12460).
6. Uroporphyrinogen III <=> Coproporphyrinogen III. Uroporphyrinogen III <=> Coproporphyrinogen III + 4 CO2 (R03197, EC 4.1.1.37). Catalysed by uroporphyrinogen decarboxylase: hemE (PQ477_15240).
7. Coproporphyrinogen III <=> Coproporphyrin III. Coproporphyrinogen III + 3 Oxygen <=> Coproporphyrin III + 3 Hydrogen peroxide (R04178, EC 1.3.3.15). Catalysed by protoporphyrinogen/coproporphyrinogen III oxidase: hemY (PQ477_15250).
8. Coproporphyrin III <=> Fe-coproporphyrin III. Fe-coproporphyrin III + 2 H+ <=> Coproporphyrin III + Fe2+ (R11329, EC 4.99.1.9). Catalysed by protoporphyrin/coproporphyrin ferrochelatase: hemH (PQ477_15245).
9. Fe-coproporphyrin III <=> Heme. Fe-coproporphyrin III + 2 Hydrogen peroxide <=> Heme + 2 CO2 + 4 H2O (R11522, EC 1.3.98.5). Catalysed by hydrogen peroxide-dependent heme synthase: PQ477_06500.

[Deoxyribonucleotide biosynthesis, ADP/GDP/CDP/UDP => dATP/dGTP/dCTP/dUTP (module M00053, complete in this genome)]
1. ADP <=> dADP. dADP + Thioredoxin disulfide + H2O <=> Thioredoxin + ADP (R02017, EC 1.17.4.1). Catalysed by ribonucleoside-diphosphate reductase alpha chain: nrdE (PQ477_03080); ribonucleoside-diphosphate reductase beta chain: nrdF (PQ477_03085).
2. dADP <=> dATP. ATP + dADP <=> ADP + dATP (R01137, EC 2.7.4.6). Catalysed by nucleoside-diphosphate kinase: ndk (PQ477_19035).
3. New starting compound: GDP <=> dGDP. dGDP + Thioredoxin disulfide + H2O <=> GDP + Thioredoxin (R02019, EC 1.17.4.1). Catalysed by ribonucleoside-diphosphate reductase alpha chain: nrdE; ribonucleoside-diphosphate reductase beta chain: nrdF.
4. dGDP <=> dGTP. ATP + dGDP <=> ADP + dGTP (R01857, EC 2.7.4.6). Catalysed by nucleoside-diphosphate kinase: ndk.
5. New starting compound: CDP <=> dCDP. dCDP + Thioredoxin disulfide + H2O <=> Thioredoxin + CDP (R02024, EC 1.17.4.1). Catalysed by ribonucleoside-diphosphate reductase alpha chain: nrdE; ribonucleoside-diphosphate reductase beta chain: nrdF.
6. dCDP <=> dCTP. ATP + dCDP <=> ADP + dCTP (R02326, EC 2.7.4.6). Catalysed by nucleoside-diphosphate kinase: ndk.
7. New starting compound: UDP <=> dUDP. dUDP + Thioredoxin disulfide + H2O <=> Thioredoxin + UDP (R02018, EC 1.17.4.1). Catalysed by ribonucleoside-diphosphate reductase alpha chain: nrdE; ribonucleoside-diphosphate reductase beta chain: nrdF.
8. dUDP <=> dUTP. ATP + dUDP <=> ADP + dUTP (R02331, EC 2.7.4.6). Catalysed by nucleoside-diphosphate kinase: ndk.

[Siroheme biosynthesis, glutamyl-tRNA => siroheme (module M00846, complete in this genome)]
1. L-Glutamyl-tRNA(Glu) <=> (S)-4-Amino-5-oxopentanoate. Reaction R04109 (hemA), as in step 1 of module M00926.
2. (S)-4-Amino-5-oxopentanoate <=> 5-Aminolevulinate. Reaction R02272 (hemL, PQ477_14535), as in step 2 of module M00926.
3. 5-Aminolevulinate <=> Porphobilinogen. Reaction R00036 (hemB), as in step 3 of module M00926.
4. Porphobilinogen <=> Hydroxymethylbilane. Reaction R00084 (hemC), as in step 4 of module M00926.
5. Hydroxymethylbilane <=> Uroporphyrinogen III. Reaction R03165 (PQ477_01145, PQ477_15970, cobA), as in step 5 of module M00926.
6. Uroporphyrinogen III <=> Precorrin 2. 2 S-Adenosyl-L-methionine + Uroporphyrinogen III <=> 2 S-Adenosyl-L-homocysteine + Precorrin 2 (R03194, EC 2.1.1.107). Catalysed by uroporphyrinogen III methyltransferase / synthase: cobA.
7. Precorrin 2 <=> Sirohydrochlorin. Precorrin 2 + NAD+ <=> Sirohydrochlorin + NADH + H+ (R03947, EC 1.3.1.76). Catalysed by precorrin-2 dehydrogenase: PQ477_12470.
8. Sirohydrochlorin <=> Siroheme. Siroheme + 2 H+ <=> Fe2+ + Sirohydrochlorin (R02864, EC 4.99.1.4). Catalysed by sirohydrochlorin ferrochelatase: PQ477_12465.

[PreQ1 biosynthesis, GTP => 7-Aminomethyl-7-deazaguanine (module M00988, complete in this genome)]
1. GTP <=> Formamidopyrimidine nucleoside triphosphate. Reaction R00428 (folE, folE2), as in step 1 of module M00126.
2. Formamidopyrimidine nucleoside triphosphate <=> 2,5-Diaminopyrimidine nucleoside triphosphate. Reaction R05046 (folE, folE2), as in step 2 of module M00126.
3. 2,5-Diaminopyrimidine nucleoside triphosphate <=> 2,5-Diamino-6-(5'-triphosphoryl-3',4'-trihydroxy-2'-oxopentyl)-amino-4-oxopyrimidine. Reaction R05048 (folE, folE2), as in step 3 of module M00126.
4. 2,5-Diamino-6-(5'-triphosphoryl-3',4'-trihydroxy-2'-oxopentyl)-amino-4-oxopyrimidine <=> 7,8-Dihydroneopterin 3'-triphosphate. Reaction R04639 (folE, folE2), as in step 4 of module M00126.
5. 7,8-Dihydroneopterin 3'-triphosphate <=> 6-Carboxy-5,6,7,8-tetrahydropterin. 7,8-Dihydroneopterin 3'-triphosphate + H2O <=> 6-Carboxy-5,6,7,8-tetrahydropterin + Acetaldehyde + Triphosphate (R09959, EC 4.1.2.50). Catalysed by 6-pyruvoyltetrahydropterin/6-carboxytetrahydropterin synthase: queD (PQ477_19460).
6. 6-Carboxy-5,6,7,8-tetrahydropterin <=> 7-Carboxy-7-carbaguanine. 6-Carboxy-5,6,7,8-tetrahydropterin <=> 7-Carboxy-7-carbaguanine + Ammonia (R10002, EC 4.3.99.3). Catalysed by 7-carboxy-7-deazaguanine synthase: queE (PQ477_19455).
7. 7-Carboxy-7-carbaguanine <=> 7-Cyano-7-carbaguanine. 2 ATP + Ammonia + 7-Carboxy-7-carbaguanine <=> 2 AMP + 2 Diphosphate + 7-Cyano-7-carbaguanine (R09978, EC 6.3.4.20). Catalysed by 7-cyano-7-deazaguanine synthase: queC (PQ477_19465).
8. 7-Cyano-7-carbaguanine <=> 7-Aminomethyl-7-carbaguanine. 7-Aminomethyl-7-carbaguanine + 2 NADP+ <=> 7-Cyano-7-carbaguanine + 2 NADPH + 2 H+ (R07605, EC 1.7.1.13). Catalysed by 7-cyano-7-deazaguanine reductase: queF (PQ477_19450).

[Methylcitrate cycle (module M00982, complete in this genome)]
1. Oxaloacetate + Propanoyl-CoA <=> 2-Methylcitrate. 2-Methylcitrate + CoA <=> Propanoyl-CoA + Oxaloacetate + H2O (R00931, EC 2.3.3.5). Catalysed by 2-methylcitrate synthase: citZ.
2. 2-Methylcitrate <=> 2-Methyl-trans-aconitate. Reaction R11263. No gene is listed for this step.
3. 2-Methyl-trans-aconitate <=> (Z)-But-2-ene-1,2,3-tricarboxylate. Reaction R11264. No gene is listed for this step.
Alternative to steps 2-3: 2-Methylcitrate <=> (Z)-But-2-ene-1,2,3-tricarboxylate. 2-Methylcitrate <=> (Z)-But-2-ene-1,2,3-tricarboxylate + H2O (R04424, EC 4.2.1.79). Catalysed by 2-methylcitrate dehydratase: PQ477_17045.
4. (Z)-But-2-ene-1,2,3-tricarboxylate <=> (2S,3R)-3-Hydroxybutane-1,2,3-tricarboxylate. (2S,3R)-3-Hydroxybutane-1,2,3-tricarboxylate <=> (Z)-But-2-ene-1,2,3-tricarboxylate + H2O (R04425, EC 4.2.1.99). Catalysed by aconitate hydratase A / 2-methylisocitrate dehydratase: acnA.
5. (2S,3R)-3-Hydroxybutane-1,2,3-tricarboxylate <=> Succinate. (2S,3R)-3-Hydroxybutane-1,2,3-tricarboxylate <=> Pyruvate + Succinate (R00409, EC 4.1.3.30). Catalysed by methylisocitrate lyase: prpB (PQ477_17050).
6. Succinate <=> Fumarate. Reaction R02164 (sdhA, sdhB, PQ477_01330), as in step 8 of module M00009.
7. Fumarate <=> (S)-Malate. Reaction R01082 (fumC), as in step 9 of module M00009.
8. (S)-Malate <=> Oxaloacetate. Reaction R00342 (mdh), as in step 10 of module M00009. Alternatively: Reaction R00361 (mqo), as in step 10 of module M00009.

[Shikimate pathway, phosphoenolpyruvate + erythrose-4P => chorismate (module M00022, complete in this genome)]
1. Phosphoenolpyruvate + D-Erythrose 4-phosphate <=> 2-Dehydro-3-deoxy-D-arabino-heptonate 7-phosphate. Phosphoenolpyruvate + D-Erythrose 4-phosphate + H2O <=> 2-Dehydro-3-deoxy-D-arabino-heptonate 7-phosphate + Orthophosphate (R01826, EC 2.5.1.54). Catalysed by 3-deoxy-7-phosphoheptulonate synthase / chorismate mutase: PQ477_01835.
2. 2-Dehydro-3-deoxy-D-arabino-heptonate 7-phosphate <=> 3-Dehydroquinate. 2-Dehydro-3-deoxy-D-arabino-heptonate 7-phosphate <=> 3-Dehydroquinate + Orthophosphate (R03083, EC 4.2.3.4). Catalysed by 3-dehydroquinate synthase: aroB (PQ477_19020).
3. 3-Dehydroquinate <=> 3-Dehydroshikimate. 3-Dehydroquinate <=> 3-Dehydroshikimate + H2O (R03084, EC 4.2.1.10). Catalysed by 3-dehydroquinate dehydratase I: aroD (PQ477_13940).
4. 3-Dehydroshikimate <=> Shikimate. Shikimate + NADP+ <=> 3-Dehydroshikimate + NADPH + H+ (R02413, EC 1.1.1.25). Catalysed by shikimate dehydrogenase: aroE (PQ477_16055).
5. Shikimate <=> Shikimate 3-phosphate. ATP + Shikimate <=> ADP + Shikimate 3-phosphate (R02412, EC 2.7.1.71). Catalysed by shikimate kinase: PQ477_00335.
6. Shikimate 3-phosphate <=> 5-O-(1-Carboxyvinyl)-3-phosphoshikimate. Phosphoenolpyruvate + Shikimate 3-phosphate <=> Orthophosphate + 5-O-(1-Carboxyvinyl)-3-phosphoshikimate (R03460, EC 2.5.1.19). Catalysed by 3-phosphoshikimate 1-carboxyvinyltransferase: aroA (PQ477_05060).
7. 5-O-(1-Carboxyvinyl)-3-phosphoshikimate <=> Chorismate. 5-O-(1-Carboxyvinyl)-3-phosphoshikimate <=> Chorismate + Orthophosphate (R01714, EC 4.2.3.5). Catalysed by chorismate synthase: aroC (PQ477_19025).

[UDP-MurNAc biosynthesis, Fru-6P => UDP-MurNAc (module M00995, complete in this genome)]
1. D-Fructose 6-phosphate <=> D-Glucosamine 6-phosphate. L-Glutamine + D-Fructose 6-phosphate <=> L-Glutamate + D-Glucosamine 6-phosphate (R00768, EC 2.6.1.16). Catalysed by glutamine---fructose-6-phosphate transaminase (isomerizing): glmS (PQ477_09185).
2. D-Glucosamine 6-phosphate <=> alpha-D-Glucosamine 1-phosphate. alpha-D-Glucosamine 1-phosphate <=> D-Glucosamine 6-phosphate (R02060, EC 5.4.2.10). Catalysed by phosphoglucosamine mutase: glmM (PQ477_09175).
3. alpha-D-Glucosamine 1-phosphate <=> N-Acetyl-alpha-D-glucosamine 1-phosphate. Acetyl-CoA + alpha-D-Glucosamine 1-phosphate <=> CoA + N-Acetyl-alpha-D-glucosamine 1-phosphate (R05332, EC 2.3.1.157). Catalysed by bifunctional UDP-N-acetylglucosamine pyrophosphorylase / glucosamine-1-phosphate N-acetyltransferase: glmU (PQ477_08005).
4. N-Acetyl-alpha-D-glucosamine 1-phosphate <=> UDP-N-acetyl-alpha-D-glucosamine. UTP + N-Acetyl-alpha-D-glucosamine 1-phosphate <=> Diphosphate + UDP-N-acetyl-alpha-D-glucosamine (R00416, EC 2.7.7.23). Catalysed by bifunctional UDP-N-acetylglucosamine pyrophosphorylase / glucosamine-1-phosphate N-acetyltransferase: glmU.
5. UDP-N-acetyl-alpha-D-glucosamine <=> UDP-N-acetyl-3-(1-carboxyvinyl)-D-glucosamine. Phosphoenolpyruvate + UDP-N-acetyl-alpha-D-glucosamine <=> UDP-N-acetyl-3-(1-carboxyvinyl)-D-glucosamine + Orthophosphate (R00660, EC 2.5.1.7). Catalysed by UDP-N-acetylglucosamine 1-carboxyvinyltransferase: murA (PQ477_06180), PQ477_06345.
6. UDP-N-acetyl-3-(1-carboxyvinyl)-D-glucosamine <=> UDP-N-acetylmuramate. UDP-N-acetylmuramate + NAD+ <=> UDP-N-acetyl-3-(1-carboxyvinyl)-D-glucosamine + NADH + H+ (R03191, EC 1.3.1.98). Catalysed by UDP-N-acetylmuramate dehydrogenase: murB (PQ477_06895). Alternatively: UDP-N-acetylmuramate + NADP+ <=> UDP-N-acetyl-3-(1-carboxyvinyl)-D-glucosamine + NADPH + H+ (R03192, EC 1.3.1.98). Catalysed by UDP-N-acetylmuramate dehydrogenase: murB.

[Tryptophan biosynthesis, chorismate => tryptophan (module M00023, complete in this genome)]
1. Chorismate <=> Anthranilate. Chorismate + Ammonia <=> Anthranilate + Pyruvate + H2O (R00985, EC 4.1.3.27). Catalysed by anthranilate synthase: PQ477_04710. Alternatively: Chorismate + L-Glutamine <=> Anthranilate + Pyruvate + L-Glutamate (R00986, EC 4.1.3.27). Catalysed by anthranilate synthase: PQ477_04710.
2. Anthranilate <=> N-(5-Phospho-D-ribosyl)anthranilate. N-(5-Phospho-D-ribosyl)anthranilate + Diphosphate <=> Anthranilate + 5-Phospho-alpha-D-ribose 1-diphosphate (R01073, EC 2.4.2.18). Catalysed by anthranilate phosphoribosyltransferase: trpD (PQ477_19005).
3. N-(5-Phospho-D-ribosyl)anthranilate <=> 1-(2-Carboxyphenylamino)-1-deoxy-D-ribulose 5-phosphate (R03509, EC 5.3.1.24). Catalysed by phosphoribosylanthranilate isomerase: PQ477_18995.
4. 1-(2-Carboxyphenylamino)-1-deoxy-D-ribulose 5-phosphate <=> Indoleglycerol phosphate. 1-(2-Carboxyphenylamino)-1-deoxy-D-ribulose 5-phosphate <=> Indoleglycerol phosphate + CO2 + H2O (R03508, EC 4.1.1.48). Catalysed by indole-3-glycerol phosphate synthase: trpC (PQ477_19000).
5. Indoleglycerol phosphate <=> L-Tryptophan. L-Serine + Indoleglycerol phosphate <=> L-Tryptophan + D-Glyceraldehyde 3-phosphate + H2O (R02722, EC 4.2.1.20). Catalysed by tryptophan synthase alpha chain: trpA (PQ477_18985); tryptophan synthase beta chain: trpB (PQ477_18990).

[Ornithine biosynthesis, glutamate => ornithine (module M00028, complete in this genome)]
1. L-Glutamate <=> N-Acetyl-L-glutamate. Acetyl-CoA + L-Glutamate <=> CoA + N-Acetyl-L-glutamate (R00259, EC 2.3.1.1). Catalysed by glutamate N-acetyltransferase / amino-acid N-acetyltransferase: argJ (PQ477_00815).
2. N-Acetyl-L-glutamate <=> N-Acetyl-L-glutamate 5-phosphate. ATP + N-Acetyl-L-glutamate <=> ADP + N-Acetyl-L-glutamate 5-phosphate (R02649, EC 2.7.2.8). Catalysed by acetylglutamate kinase: argB (PQ477_00810).
3. N-Acetyl-L-glutamate 5-phosphate <=> N-Acetyl-L-glutamate 5-semialdehyde. N-Acetyl-L-glutamate 5-semialdehyde + Orthophosphate + NADP+ <=> N-Acetyl-L-glutamate 5-phosphate + NADPH + H+ (R03443, EC 1.2.1.38). Catalysed by N-acetyl-gamma-glutamyl-phosphate reductase: argC (PQ477_00820).
4. N-Acetyl-L-glutamate 5-semialdehyde <=> N-Acetylornithine. N-Acetylornithine + 2-Oxoglutarate <=> N-Acetyl-L-glutamate 5-semialdehyde + L-Glutamate (R02283, EC 2.6.1.11). Catalysed by acetylornithine/N-succinyldiaminopimelate aminotransferase: PQ477_00095, PQ477_00805.
5. N-Acetylornithine <=> L-Ornithine. N-Acetylornithine + H2O <=> Acetate + L-Ornithine (R00669, EC 3.5.1.16). Catalysed by acetylornithine deacetylase: PQ477_12340. Alternatively: N-Acetylornithine + L-Glutamate <=> L-Ornithine + N-Acetyl-L-glutamate (R02282, EC 2.3.1.35). Catalysed by glutamate N-acetyltransferase / amino-acid N-acetyltransferase: argJ.
